L-lysine biosynthesis II in an organism or community that the file does not name
Subsystem of filtered-Reactions.tbl (DriesClose/Validation-PaRMMoSaHN), a genome-scale metabolic model of an organism or community that the file does not name. It holds 8 reactions and 12 genes.

reaction | equation | compartment | EC | gene rule | PMID
rxn01643_c0: L-Aspartate-4-semialdehyde:NADP+ oxidoreductase (phosphorylating) | Phosphate + NADP + L-Aspartate4-semialdehyde <-> H+ + NADPH + 4-Phospho-L-aspartate | cytosol | 1.2.1.11 | HFBJIN_02905 or HFBJIN_09285 | -
rxn01644_c0: L-Aspartate-4-semialdehyde hydro-lyase (adding pyruvate and cyclizing) | Pyruvate + L-Aspartate4-semialdehyde -> H2O + H+ + (2S,4S)-4-Hydroxy-2,3,4,5-tetrahydrodipicolinate | cytosol | 4.3.3.7, 4.2.1.52 | HFBJIN_09280 or HFBJIN_24345 or HFBJIN_26000 | -
rxn02928_c0: 2,3,4,5-Tetrahydrodipicolinate:NAD+ oxidoreductase | H+ + NADH + (2S,4S)-4-Hydroxy-2,3,4,5-tetrahydrodipicolinate -> H2O + NAD + tetrahydrodipicolinate | cytosol | 1.17.1.8, 1.3.1.26 | HFBJIN_09275 | -
rxn02929_c0: 2,3,4,5-Tetrahydrodipicolinate:NADP+ oxidoreductase | H+ + NADPH + (2S,4S)-4-Hydroxy-2,3,4,5-tetrahydrodipicolinate -> H2O + NADP + tetrahydrodipicolinate | cytosol | 1.17.1.8, 1.3.1.26 | HFBJIN_09275 | -
rxn01972_c0: N6-Acetyl-LL-2,6-diaminoheptanedioate amidohydrolase | H2O + N-acetyl-LL-2,6-diaminopimelate -> Acetate + LL-2,6-Diaminopimelate | cytosol | 3.5.1.47, 3.1.1.62 | HFBJIN_07500 or HFBJIN_24500 | -
rxn01974_c0: LL-2,6-Diaminoheptanedioate 2-epimerase | LL-2,6-Diaminopimelate <-> meso-2,6-Diaminopimelate | cytosol | 5.1.1.7 | HFBJIN_00195 or HFBJIN_08650 | -
rxn00313_c0: meso-2,6-diaminoheptanedioate carboxy-lyase (L-lysine-forming) | H+ + meso-2,6-Diaminopimelate -> CO2 + L-Lysine | cytosol | 4.1.1.20 | HFBJIN_24400 | -
rxn03030_c0: Acetyl-CoA:L-2,3,4,5-tetrahydrodipicolinate N2-acetyltransferase | CoA + L-2-Acetamido-6-oxopimelate -> H2O + Acetyl-CoA + tetrahydrodipicolinate | cytosol | 2.3.1.89 | HFBJIN_09255 | -